One subsystem of Latilactobacillus_sakei_ELA214064_testmultiplegenomes (TheMEMOLab/SalmonMicrobialGenomeAtlas_SMGA), a genome-scale metabolic model of Latilactobacillus sakei: 60 reactions and 27 genes.

reaction | equation | compartment | EC | gene rule | PMID
N-Acetyl-D-glucosamine(anhydrous)N-Acetylmuramyl-tripeptide amidase | N-Acetyl-D-glucosamine(anhydrous)N-Acetylmuramyl-tripeptide + H2O -> L-alanine-D-glutamate-meso-2,6-diaminoheptanedioate + N-Acetyl-D-glucosamine(anhydrous)N-Acetylmuramic acid | cytosol | - | Latilactobacillus_sakei_ELA214064__testmultiplegenomes.RAST.CDS.30 or Latilactobacillus_sakei_ELA214064__testmultiplegenomes.RAST.CDS.54 or Latilactobacillus_sakei_ELA214064__testmultiplegenomes.RAST.CDS.1691 | -
anhydrous-N-Acetylmuramyl-tripeptide amidase | 1,6-anhydrous-N-Acetylmuramyl-tripeptide + H2O -> L-alanine-D-glutamate-meso-2,6-diaminoheptanedioate + 1,6-anhydrous-N-Acetylmuramate | cytosol | - | Latilactobacillus_sakei_ELA214064__testmultiplegenomes.RAST.CDS.1691 or Latilactobacillus_sakei_ELA214064__testmultiplegenomes.RAST.CDS.54 or Latilactobacillus_sakei_ELA214064__testmultiplegenomes.RAST.CDS.30 | -
anhydrous-N-Acetylmuramyl-tetrapeptide amidase | 1,6-anhydrous-N-Acetylmuramyl-tetrapeptide + H2O -> L-alanine-D-glutamate-meso-2,6-diaminoheptanedioate-D-alanine + 1,6-anhydrous-N-Acetylmuramate | cytosol | - | Latilactobacillus_sakei_ELA214064__testmultiplegenomes.RAST.CDS.1691 or Latilactobacillus_sakei_ELA214064__testmultiplegenomes.RAST.CDS.30 or Latilactobacillus_sakei_ELA214064__testmultiplegenomes.RAST.CDS.54 | -
CDP-glycerol polyglycerophosphate glycerophosphotransferase | N-Acetyl-beta-D-mannosaminyl-1,4-N-acetyl-D- glucosaminyldiphosphoundecaprenol + 45 CDPglycerol <-> 45 CMP + 45 H+ + Prenol-45n teichoic acid | cytosol | - | Latilactobacillus_sakei_ELA214064__testmultiplegenomes.RAST.CDS.36 | -
D-alanine-polyphosphoribitol ligase | 45 D-alanine + 45 ATP + Prenol-45n teichoic acid -> 45 AMP + 45 H2O + 45 Diphosphate + Prenol-45n teichoic acid-alanine substituted | cytosol | - | Latilactobacillus_sakei_ELA214064__testmultiplegenomes.RAST.CDS.1294 and Latilactobacillus_sakei_ELA214064__testmultiplegenomes.RAST.CDS.1296 and Latilactobacillus_sakei_ELA214064__testmultiplegenomes.RAST.CDS.1297 | -
Polyglycerol-phosphate alpha-glucosyltransferase | Prenol-45n teichoic acid + 45 UDPglucose <-> 45 H+ + Prenol-45n teichoic acid-glucose substituted + 45 UDP | cytosol | - | Latilactobacillus_sakei_ELA214064__testmultiplegenomes.RAST.CDS.39 | -
glucosamine-1-phosphate N-acetyltransferase | Acetyl-CoA + D-Glucosamine 1-phosphate -> N-Acetyl-D-glucosamine 1-phosphate + CoA + H+ | cytosol | 2.3.1.157, 2.3.1.4 | Latilactobacillus_sakei_ELA214064__testmultiplegenomes.RAST.CDS.1200 and Latilactobacillus_sakei_ELA214064__testmultiplegenomes.RAST.CDS.1200 | -
glutamine synthetase (uaaAgld) | ATP + Ammonium + Undecaprenyl-diphospho-N-acetylmuramoyl-(N-acetylglucosamine)-L-alanyl-D-glutamyl-L-lysyl-D-alanyl-D-alanine -> ADP + H+ + phosphate + Undecaprenyl-diphospho-N-acetylmuramoyl-(N-acetylglucosamine)-L-alanyl-D-glutaminyl-L-lysyl-D-alanyl-D-alanine | cytosol | 6.3.1.2 | Latilactobacillus_sakei_ELA214064__testmultiplegenomes.RAST.CDS.298 | -
murein D,D-carboxypeptidase (murein5px4p) (periplasm) | H2O + two disacharide linked murein units, pentapeptide crosslinked tetrapeptide (A2pm->D-ala) (middle of chain) <-> D-alanine + two disacharide linked murein units, tetrapeptide corsslinked tetrapeptide (A2pm->D-ala) (middle of chain) | cytosol | - | Latilactobacillus_sakei_ELA214064__testmultiplegenomes.RAST.CDS.1199 or Latilactobacillus_sakei_ELA214064__testmultiplegenomes.RAST.CDS.1889 | -
murein D,D-carboxypeptidase (murein5p4p) (periplasm) | H2O + two linked disacharide pentapeptide and tetrapeptide murein units (uncrosslinked, middle of chain) <-> D-alanine + two linked disacharide tetrapeptide murein units (uncrosslinked, middle of chain) | cytosol | - | Latilactobacillus_sakei_ELA214064__testmultiplegenomes.RAST.CDS.1199 or Latilactobacillus_sakei_ELA214064__testmultiplegenomes.RAST.CDS.1889 | -
Myristoyl-lipoteichoic acid synthesis n=24 unlinked D-alanine substituted | 24 D-alanine + 24 ATP + Myristoyllipoteichoic acid (n=24), linked, unsubstituted -> 24 AMP + 24 H2O + Myristoyllipoteichoic acid (n=24), linked, D-alanine substituted + 24 Diphosphate | cytosol | - | Latilactobacillus_sakei_ELA214064__testmultiplegenomes.RAST.CDS.1294 | -
Palmitoyl-lipoteichoic acid synthesis n=24 unlinked D-alanine substituted | 24 D-alanine + 24 ATP + Palmitoyllipoteichoic acid (n=24), linked, unsubstituted -> 24 AMP + 24 H2O + Palmitoyllipoteichoic acid (n=24), linked, D-alanine substituted + 24 Diphosphate | cytosol | - | Latilactobacillus_sakei_ELA214064__testmultiplegenomes.RAST.CDS.1294 | -
Stearoyl-lipoteichoic acid synthesis n=24 unlinked D-alanine substituted | 24 D-alanine + 24 ATP + Stearoyllipoteichoic acid (n=24), linked, unsubstituted -> 24 AMP + 24 H2O + 24 Diphosphate + Stearoyllipoteichoic acid (n=24), linked, D-alanine substituted | cytosol | - | Latilactobacillus_sakei_ELA214064__testmultiplegenomes.RAST.CDS.1294 | -
Anteisopentadecanoyl-lipoteichoic acid synthesis n=24 unlinked D-alanine substituted | Anteisopentadecanoyllipoteichoic acid (n=24), linked, unsubstituted + 24 D-alanine + 24 ATP -> Anteisopentadecanoyllipoteichoic acid (n=24), linked, D-alanine substituted + 24 AMP + 24 H2O + 24 Diphosphate | cytosol | - | Latilactobacillus_sakei_ELA214064__testmultiplegenomes.RAST.CDS.1294 | -
Anteisoheptadecanoyl-lipoteichoic acid synthesis n=24 unlinked D-alanine substituted | Anteisoheptadecanoyllipoteichoic acid (n=24), linked, unsubstituted + 24 D-alanine + 24 ATP -> Anteisoheptadecanoyllipoteichoic acid (n=24), linked, D-alanine substituted + 24 AMP + 24 H2O + 24 Diphosphate | cytosol | - | Latilactobacillus_sakei_ELA214064__testmultiplegenomes.RAST.CDS.1294 | -
Isotetradecanoyl-lipoteichoic acid synthesis n=24 unlinked D-alanine substituted | 24 D-alanine + 24 ATP + Isotetradecanoyllipoteichoic acid (n=24), linked, unsubstituted -> 24 AMP + 24 H2O + Isotetradecanoyllipoteichoic acid (n=24), linked, D-alanine substituted + 24 Diphosphate | cytosol | - | Latilactobacillus_sakei_ELA214064__testmultiplegenomes.RAST.CDS.1294 | -
Isopentadecanoyl-lipoteichoic acid synthesis n=24 unlinked D-alanine substituted | 24 D-alanine + 24 ATP + Isopentadecanoyllipoteichoic acid (n=24), linked, unsubstituted -> 24 AMP + 24 H2O + Isopentadecanoyllipoteichoic acid (n=24), linked, D-alanine substituted + 24 Diphosphate | cytosol | - | Latilactobacillus_sakei_ELA214064__testmultiplegenomes.RAST.CDS.1294 | -
Isohexadecanoyl-lipoteichoic acid synthesis n=24 unlinked D-alanine substituted | 24 D-alanine + 24 ATP + Isohexadecanoyllipoteichoic acid (n=24), linked, unsubstituted -> 24 AMP + 24 H2O + Isohexadecanoyllipoteichoic acid (n=24), linked, D-alanine substituted + 24 Diphosphate | cytosol | - | Latilactobacillus_sakei_ELA214064__testmultiplegenomes.RAST.CDS.1294 | -
Isoheptadecanoyl-lipoteichoic acid synthesis n=24 unlinked D-alanine substituted | 24 D-alanine + 24 ATP + Isoheptadecanoyllipoteichoic acid (n=24), linked, unsubstituted -> 24 AMP + 24 H2O + Isoheptadecanoyllipoteichoic acid (n=24), linked, D-alanine substituted + 24 Diphosphate | cytosol | - | Latilactobacillus_sakei_ELA214064__testmultiplegenomes.RAST.CDS.1294 | -
murein D,D-endopeptidase (murein4px4px4p) (periplasm) | H2O + three disacharide linked murein units (tetrapeptide crosslinked tetrapeptide (A2pm->D-ala) & tetrapeptide corsslinked tetrapepti... <Preview truncated at 128 characters> <-> three disacharide linked murein units (tetrapeptide crosslinked tetrapeptide (A2pm->D-ala), one uncrosslinked tetrapaptide) (mid... <Preview truncated at 128 characters> | cytosol | - | Latilactobacillus_sakei_ELA214064__testmultiplegenomes.RAST.CDS.1199 or Latilactobacillus_sakei_ELA214064__testmultiplegenomes.RAST.CDS.1889 | -
phosphoglucosamine mutase | D-Glucosamine 1-phosphate <-> D-Glucosamine 6-phosphate | cytosol | 5.4.2.10 | Latilactobacillus_sakei_ELA214064__testmultiplegenomes.RAST.CDS.1619 or Latilactobacillus_sakei_ELA214064__testmultiplegenomes.RAST.CDS.262 | -
DTDP-4-Dehydrorhamnose 3, 5-Epimerase | dTDP-4-dehydro-6-deoxy-alpha-D-glucose(2-) -> dTDP-4-dehydro-6-deoxy-L-mannose(2-) | cytosol | 5.1.3.13 | - | -
myristoyl-lipoteichoic acid synthesis (n=24), linked, unsubstituted | 24 CDPglycerol + Diglucosyl-1,2 dimyristoylglycerol <-> 24 CMP + 24 H+ + Myristoyllipoteichoic acid (n=24), linked, unsubstituted | cytosol | - | Latilactobacillus_sakei_ELA214064__testmultiplegenomes.RAST.CDS.36 | -
Myristoyl-lipoteichoic acid synthesis n=24 linked glucose substituted | Myristoyllipoteichoic acid (n=24), linked, unsubstituted + 24 UDPglucose <-> 24 H+ + Myristoyllipoteichoic acid (n=24), linked, glucose substituted + 24 UDP | cytosol | - | Latilactobacillus_sakei_ELA214064__testmultiplegenomes.RAST.CDS.39 | -
myristoyl-lipoteichoic acid synthesis (n=24), linked, N-acetylglucosamine substituted | Myristoyllipoteichoic acid (n=24), linked, unsubstituted + 24 UDP-N-acetyl-alpha-D-glucosamine(2-) <-> 24 H+ + Myristoyllipoteichoic acid (n=24), linked, N-acetyl-D-glucosamine + 24 UDP | cytosol | - | Latilactobacillus_sakei_ELA214064__testmultiplegenomes.RAST.CDS.1589 | -
palmitoyl-lipoteichoic acid synthesis (n=24), linked, unsubstituted | 24 CDPglycerol + Diglucosyl-1,2 dipalmitoylglycerol <-> 24 CMP + 24 H+ + Palmitoyllipoteichoic acid (n=24), linked, unsubstituted | cytosol | - | Latilactobacillus_sakei_ELA214064__testmultiplegenomes.RAST.CDS.36 | -
Palmitoyl-lipoteichoic acid synthesis n=24 linked glucose substituted | Palmitoyllipoteichoic acid (n=24), linked, unsubstituted + 24 UDPglucose <-> 24 H+ + Palmitoyllipoteichoic acid (n=24), linked, glucose substituted + 24 UDP | cytosol | - | Latilactobacillus_sakei_ELA214064__testmultiplegenomes.RAST.CDS.39 | -
palmitoyl-lipoteichoic acid synthesis (n=24), linked, N-acetylglucosamine substituted | Palmitoyllipoteichoic acid (n=24), linked, unsubstituted + 24 UDP-N-acetyl-alpha-D-glucosamine(2-) <-> 24 H+ + Palmitoyllipoteichoic acid (n=24), linked, N-acetyl-D-glucosamine + 24 UDP | cytosol | - | Latilactobacillus_sakei_ELA214064__testmultiplegenomes.RAST.CDS.1589 | -
stearoyl-lipoteichoic acid synthesis (n=24), linked, unsubstituted | 24 CDPglycerol + Diglucosyl-1,2 distearoylglycerol <-> 24 CMP + 24 H+ + Stearoyllipoteichoic acid (n=24), linked, unsubstituted | cytosol | - | Latilactobacillus_sakei_ELA214064__testmultiplegenomes.RAST.CDS.36 | -
Stearoyl-lipoteichoic acsd synthesis n=24 linked glucose substituted | Stearoyllipoteichoic acid (n=24), linked, unsubstituted + 24 UDPglucose <-> 24 H+ + Stearoyllipoteichoic acid (n=24), linked, glucose substituted + 24 UDP | cytosol | - | Latilactobacillus_sakei_ELA214064__testmultiplegenomes.RAST.CDS.39 | -
stearoyl-lipoteichoic acid synthesis (n=24), linked, N-acetylglucosamine substituted | Stearoyllipoteichoic acid (n=24), linked, unsubstituted + 24 UDP-N-acetyl-alpha-D-glucosamine(2-) <-> 24 H+ + Stearoyllipoteichoic acid (n=24), linked, N-acetyl-D-glucosamine + 24 UDP | cytosol | - | Latilactobacillus_sakei_ELA214064__testmultiplegenomes.RAST.CDS.1589 | -
anteisopentadecanoyl-lipoteichoic acid synthesis (n=24), linked, unsubstituted | 24 CDPglycerol + Diglucosyl-1,2 dianteisopentadecanoylglycerol <-> Anteisopentadecanoyllipoteichoic acid (n=24), linked, unsubstituted + 24 CMP + 24 H+ | cytosol | - | Latilactobacillus_sakei_ELA214064__testmultiplegenomes.RAST.CDS.36 | -
anteisopentadecanoyl-lipoteichoic acid synthesis (n=24), linked, N-acetylglucosamine substituted | Anteisopentadecanoyllipoteichoic acid (n=24), linked, unsubstituted + 24 UDP-N-acetyl-alpha-D-glucosamine(2-) <-> Anteisopentadecanoyllipoteichoic acid (n=24), linked, N-acetyl-D-glucosamine + 24 H+ + 24 UDP | cytosol | - | Latilactobacillus_sakei_ELA214064__testmultiplegenomes.RAST.CDS.1589 | -
anteisoheptadecanoyl-lipoteichoic acid synthesis (n=24), linked, unsubstituted | 24 CDPglycerol + Diglucosyl-1,2 dianteisoheptadecanoylglycerol <-> Anteisoheptadecanoyllipoteichoic acid (n=24), linked, unsubstituted + 24 CMP + 24 H+ | cytosol | - | Latilactobacillus_sakei_ELA214064__testmultiplegenomes.RAST.CDS.36 | -
isotetradecanoyl-lipoteichoic acid synthesis (n=24), linked, unsubstituted | 24 CDPglycerol + Diglucosyl-1,2 diisotetradecanoylglycerol <-> 24 CMP + 24 H+ + Isotetradecanoyllipoteichoic acid (n=24), linked, unsubstituted | cytosol | - | Latilactobacillus_sakei_ELA214064__testmultiplegenomes.RAST.CDS.36 | -
Isotetradecanoyl-lipoteichoic acid synthesis n=24 linked glucose substituted | Isotetradecanoyllipoteichoic acid (n=24), linked, unsubstituted + 24 UDPglucose <-> 24 H+ + Isotetradecanoyllipoteichoic acid (n=24), linked, glucose substituted + 24 UDP | cytosol | - | Latilactobacillus_sakei_ELA214064__testmultiplegenomes.RAST.CDS.39 | -
isotetradecanoyl-lipoteichoic acid synthesis (n=24), linked, N-acetylglucosamine substituted | Isotetradecanoyllipoteichoic acid (n=24), linked, unsubstituted + 24 UDP-N-acetyl-alpha-D-glucosamine(2-) <-> 24 H+ + Isotetradecanoyllipoteichoic acid (n=24), linked, N-acetyl-D-glucosamine + 24 UDP | cytosol | - | Latilactobacillus_sakei_ELA214064__testmultiplegenomes.RAST.CDS.1589 | -
isopentadecanoyl-lipoteichoic acid synthesis (n=24), linked, unsubstituted | 24 CDPglycerol + Diglucosyl-1,2 diisopentadecanoylglycerol <-> 24 CMP + 24 H+ + Isopentadecanoyllipoteichoic acid (n=24), linked, unsubstituted | cytosol | - | Latilactobacillus_sakei_ELA214064__testmultiplegenomes.RAST.CDS.36 | -
isopentadecanoyl-lipoteichoic acid synthesis (n=24), linked, N-acetylglucosamine substituted | Isopentadecanoyllipoteichoic acid (n=24), linked, unsubstituted + 24 UDP-N-acetyl-alpha-D-glucosamine(2-) <-> 24 H+ + Isopentadecanoyllipoteichoic acid (n=24), linked, N-acetyl-D-glucosamine + 24 UDP | cytosol | - | Latilactobacillus_sakei_ELA214064__testmultiplegenomes.RAST.CDS.1589 | -
isohexadecanoyl-lipoteichoic acid synthesis (n=24), linked, unsubstituted | 24 CDPglycerol + Diglucosyl-1,2 diisohexadecanoylglycerol <-> 24 CMP + 24 H+ + Isohexadecanoyllipoteichoic acid (n=24), linked, unsubstituted | cytosol | - | Latilactobacillus_sakei_ELA214064__testmultiplegenomes.RAST.CDS.36 | -
Isohexadecanoyl-lipoteichoic acid synthesis n=24 linked glucose substituted | Isohexadecanoyllipoteichoic acid (n=24), linked, unsubstituted + 24 UDPglucose <-> 24 H+ + Isohexadecanoyllipoteichoic acid (n=24), linked, glucose substituted + 24 UDP | cytosol | - | Latilactobacillus_sakei_ELA214064__testmultiplegenomes.RAST.CDS.39 | -
isohexadecanoyl-lipoteichoic acid synthesis (n=24), linked, N-acetylglucosamine substituted | Isohexadecanoyllipoteichoic acid (n=24), linked, unsubstituted + 24 UDP-N-acetyl-alpha-D-glucosamine(2-) <-> 24 H+ + Isohexadecanoyllipoteichoic acid (n=24), linked, N-acetyl-D-glucosamine + 24 UDP | cytosol | - | Latilactobacillus_sakei_ELA214064__testmultiplegenomes.RAST.CDS.1589 | -
isoheptadecanoyl-lipoteichoic acid synthesis (n=24), linked, unsubstituted | 24 CDPglycerol + Diglucosyl-1,2 diisoheptadecanoylglycerol <-> 24 CMP + 24 H+ + Isoheptadecanoyllipoteichoic acid (n=24), linked, unsubstituted | cytosol | - | Latilactobacillus_sakei_ELA214064__testmultiplegenomes.RAST.CDS.36 | -
UDP-N-acetylmuramoyl-L-alanyl-D-glutamyl-L-lysine:alanyl-D-alanine | D-Alanyl-D-alanine + ATP + UDP-N-acetylmuramoyl-L-alanyl-gamma-D-glutamyl-L-lysine <-> ADP + H+ + phosphate + UDP-N-acetylmuramoyl-L-alanyl-gamma-D-glutamyl-L-lysyl-D-alanyl-D-alanine | cytosol | - | Latilactobacillus_sakei_ELA214064__testmultiplegenomes.RAST.CDS.1232 | -
phospho-N-acetylmuramoyl-pentapeptide-transferase (gamma-glutamate) | UDP-N-acetylmuramoyl-L-alanyl-gamma-D-glutamyl-L-lysyl-D-alanyl-D-alanine + Undecaprenyl phosphate -> Undecaprenyl-diphospho-N-acetylmuramoyl-L-alanyl-gamma-D-glutamyl-L-lysyl-D-alanyl-D-alanine + UMP | cytosol | 2.7.8.13 | Latilactobacillus_sakei_ELA214064__testmultiplegenomes.RAST.CDS.1754 | -
UDP-N-acetylglucosamine-N-acetylmuramyl-(pentapeptide)pyrophosphoryl-undecaprenol N-acetylglucosamine transferase | Undecaprenyl-diphospho-N-acetylmuramoyl-L-alanyl-gamma-D-glutamyl-L-lysyl-D-alanyl-D-alanine + UDP-N-acetyl-alpha-D-glucosamine(2-) -> H+ + Undecaprenyl-diphospho-N-acetylmuramoyl-(N-acetylglucosamine)-L-alanyl-gamma-D-glutamyl-L-lysyl-D-alanyl-D-alanine + UDP | cytosol | 2.4.1.227 | Latilactobacillus_sakei_ELA214064__testmultiplegenomes.RAST.CDS.1752 | -
glutamine synthetase (uaaGgla) | ATP + Ammonium + Undecaprenyl-diphospho-N-acetylmuramoyl-(N-acetylglucosamine)-L-alanyl-gamma-D-glutamyl-L-lysyl-D-alanyl-D-alanine -> ADP + H+ + phosphate + Undecaprenyl-diphospho-N-acetylmuramoyl-(N-acetylglucosamine)-L-alanyl-D-isoglutaminyl-L-lysyl-D-alanyl-D-alanine | cytosol | 6.3.1.2, 6.3.5.- | Latilactobacillus_sakei_ELA214064__testmultiplegenomes.RAST.CDS.298 | -
UDP-N-acetylenolpyruvoylglucosamine reductase | H+ + NADPH + UDP-N-acetyl-3-O-(1-carboxyvinyl)-D-glucosamine -> NADP+ + UDP-N-acetylmuramate | cytosol | 1.3.1.98 | Latilactobacillus_sakei_ELA214064__testmultiplegenomes.RAST.CDS.282 | -
UDP-N-acetylmuramoyl-L-alanine synthetase | L-alanine + ATP + UDP-N-acetylmuramate -> ADP + H+ + phosphate + UDP-N-acetylmuramoyl-L-alanine | cytosol | 6.3.2.8 | Latilactobacillus_sakei_ELA214064__testmultiplegenomes.RAST.CDS.996 | -
UDP-N-acetylmuramoyl-L-alanyl-D-glutamate synthetase | ATP + D-Glutamate + UDP-N-acetylmuramoyl-L-alanine -> ADP + H+ + phosphate + UDP-N-acetylmuramoyl-L-alanyl-D-glutamate | cytosol | 6.3.2.9 | Latilactobacillus_sakei_ELA214064__testmultiplegenomes.RAST.CDS.1753 | -
UDP-N-acetylmuramoyl-L-alanyl-D-glutamate:L-lysine ligase | ATP + L-lysine + UDP-N-acetylmuramoyl-L-alanyl-D-glutamate <-> ADP + H+ + phosphate + UDP-N-acetylmuramoyl-L-alanyl-alpha-D-glutamyl-L-lysine | cytosol | - | Latilactobacillus_sakei_ELA214064__testmultiplegenomes.RAST.CDS.1888 | -
UDP-N-acetylmuramoyl-L-alanyl-D-glutamyl-meso-2,6-diaminopimelate synthetase | meso-2,6-Diaminoheptanedioate + ATP + UDP-N-acetylmuramoyl-L-alanyl-D-glutamate -> ADP + H+ + phosphate + UDP-N-acetylmuramoyl-L-alanyl-D-gamma-glutamyl-meso-2,6-diaminopimelate | cytosol | 6.3.2.13 | - | -
UDP-N-acetylmuramoyl-L-alanyl-D-glutamyl-meso-2,6-diaminopimeloyl-D-alanyl-D-alanine synthetase | D-Alanyl-D-alanine + ATP + UDP-N-acetylmuramoyl-L-alanyl-D-gamma-glutamyl-meso-2,6-diaminopimelate -> ADP + H+ + phosphate + UDP-N-acetylmuramoyl-L-alanyl-D-glutamyl-meso-2,6-diaminopimeloyl-D-alanyl-D-alanine | cytosol | 6.3.2.10 | Latilactobacillus_sakei_ELA214064__testmultiplegenomes.RAST.CDS.1232 | -
phospho-N-acetylmuramoyl-pentapeptide-transferase (meso-2,6-diaminopimelate) | Undecaprenyl phosphate + UDP-N-acetylmuramoyl-L-alanyl-D-glutamyl-meso-2,6-diaminopimeloyl-D-alanyl-D-alanine -> Undecaprenyl-diphospho-N-acetylmuramoyl-L-alanyl-D-glutamyl-meso-2,6-diaminopimeloyl-D-alanyl-D-alanine + UMP | cytosol | 2.7.8.13 | Latilactobacillus_sakei_ELA214064__testmultiplegenomes.RAST.CDS.1754 | -
UDP-N-acetylglucosamine-N-acetylmuramyl-(pentapeptide)pyrophosphoryl-undecaprenol N-acetylglucosamine transferase | UDP-N-acetyl-alpha-D-glucosamine(2-) + Undecaprenyl-diphospho-N-acetylmuramoyl-L-alanyl-D-glutamyl-meso-2,6-diaminopimeloyl-D-alanyl-D-alanine -> H+ + Undecaprenyl-diphospho-N-acetylmuramoyl-(N-acetylglucosamine)-L-ala-D-glu-meso-2,6-diaminopimeloyl-D-ala-D-ala + UDP | cytosol | 2.4.1.227 | Latilactobacillus_sakei_ELA214064__testmultiplegenomes.RAST.CDS.1752 | -
glutamine synthetase (uaagmda) | ATP + Ammonium + Undecaprenyl-diphospho-N-acetylmuramoyl-(N-acetylglucosamine)-L-ala-D-glu-meso-2,6-diaminopimeloyl-D-ala-D-ala -> ADP + H+ + phosphate + Undecaprenyl-diphospho-N-acetylmuramoyl-(N-acetylglucosamine)-L-alanyl-D-glutaminyl-meso-2,6-diaminopimeloyl-D-alanyl-D-alanine | cytosol | 6.3.1.2 | Latilactobacillus_sakei_ELA214064__testmultiplegenomes.RAST.CDS.298 | -
Peptidoglycan subunit synthesis | Peptidoglycan polymer (n-1 subunits) + H+ + Undecaprenyl-diphospho-N-acetylmuramoyl-(N-acetylglucosamine)-L-ala-D-glu-meso-2,6-diaminopimeloyl-D-ala-D-ala -> Peptidoglycan polymer (n subunits) + CO2 + Undecaprenyl diphosphate | cytosol | - | Latilactobacillus_sakei_ELA214064__testmultiplegenomes.RAST.CDS.1276 or Latilactobacillus_sakei_ELA214064__testmultiplegenomes.RAST.CDS.1012 or Latilactobacillus_sakei_ELA214064__testmultiplegenomes.RAST.CDS.700 | -
undecaprenyl-diphosphatase | H2O + Undecaprenyl diphosphate -> H+ + phosphate + Undecaprenyl phosphate | cytosol | - | Latilactobacillus_sakei_ELA214064__testmultiplegenomes.RAST.CDS.178 | -
UDP-N-acetylglucosamine:undecaprenylphosphate N-acetylglucosamine -1-phosphate transferase | UDP-N-acetyl-alpha-D-glucosamine(2-) + Undecaprenyl phosphate -> UMP + Undecaprenyl diphospho N-acetyl-glucosamine | cytosol | - | Latilactobacillus_sakei_ELA214064__testmultiplegenomes.RAST.CDS.1589 | -
UDP-N-acetylmuramoyl-L-alanyl-D-gamma-glutamyl-meso-2,6-diaminopimelate-D-alanine L,D-carboxypeptidase | H2O + UDP-N-acetylmuramoyl-L-alanyl-D-gamma-glutamyl-meso-2,6-diaminopimelate-D-alanine -> D-alanine + UDP-N-acetylmuramoyl-L-alanyl-D-gamma-glutamyl-meso-2,6-diaminopimelate | cytosol | - | Latilactobacillus_sakei_ELA214064__testmultiplegenomes.RAST.CDS.1851 | -

Genes: Latilactobacillus_sakei_ELA214064__testmultiplegenomes.RAST.CDS.1589, Latilactobacillus_sakei_ELA214064__testmultiplegenomes.RAST.CDS.30, Latilactobacillus_sakei_ELA214064__testmultiplegenomes.RAST.CDS.54, Latilactobacillus_sakei_ELA214064__testmultiplegenomes.RAST.CDS.1691, Latilactobacillus_sakei_ELA214064__testmultiplegenomes.RAST.CDS.1294, Latilactobacillus_sakei_ELA214064__testmultiplegenomes.RAST.CDS.1296, Latilactobacillus_sakei_ELA214064__testmultiplegenomes.RAST.CDS.1297, Latilactobacillus_sakei_ELA214064__testmultiplegenomes.RAST.CDS.1888, Latilactobacillus_sakei_ELA214064__testmultiplegenomes.RAST.CDS.36, Latilactobacillus_sakei_ELA214064__testmultiplegenomes.RAST.CDS.1200, Latilactobacillus_sakei_ELA214064__testmultiplegenomes.RAST.CDS.298, Latilactobacillus_sakei_ELA214064__testmultiplegenomes.RAST.CDS.1199, Latilactobacillus_sakei_ELA214064__testmultiplegenomes.RAST.CDS.1889, Latilactobacillus_sakei_ELA214064__testmultiplegenomes.RAST.CDS.1754, Latilactobacillus_sakei_ELA214064__testmultiplegenomes.RAST.CDS.1276, Latilactobacillus_sakei_ELA214064__testmultiplegenomes.RAST.CDS.1012, Latilactobacillus_sakei_ELA214064__testmultiplegenomes.RAST.CDS.700, Latilactobacillus_sakei_ELA214064__testmultiplegenomes.RAST.CDS.1619, Latilactobacillus_sakei_ELA214064__testmultiplegenomes.RAST.CDS.262, Latilactobacillus_sakei_ELA214064__testmultiplegenomes.RAST.CDS.39, Latilactobacillus_sakei_ELA214064__testmultiplegenomes.RAST.CDS.1232, Latilactobacillus_sakei_ELA214064__testmultiplegenomes.RAST.CDS.1752, Latilactobacillus_sakei_ELA214064__testmultiplegenomes.RAST.CDS.1753, Latilactobacillus_sakei_ELA214064__testmultiplegenomes.RAST.CDS.996, Latilactobacillus_sakei_ELA214064__testmultiplegenomes.RAST.CDS.282, Latilactobacillus_sakei_ELA214064__testmultiplegenomes.RAST.CDS.178, Latilactobacillus_sakei_ELA214064__testmultiplegenomes.RAST.CDS.1851

Subsystem: Cell wall biosynthesis